Path2Models BMID000000141737: Riboflavin metabolism
Organism: Francisella tularensis subsp. holarctica (strain FTNF002-00 / FTA)
10 reactions and 6 genes.
The model assigns no subsystems; reactions are grouped by the KEGG pathway of their KEGG reaction, so a group may be only a fragment of its pathway. Arrows are two-way because the pipeline did not curate directions.

1. ATP:FMN adenylyltransferase, EC 2.7.7.2
   H(+) + ATP + flavin mononucleotide <=> diphosphate(3-) + FAD  (intracellular)
   Genes: FTA_0459

2. GTP 7,8-8,9-dihydrolase (diphosphate-forming), EC 3.5.4.25
   3 H2O + GTP <=> 2 H(+) + diphosphate(3-) + formate + 2,5-diamino-4-hydroxy-6-(5-phosphonatoribosylamino)pyrimidine(3-)  (intracellular)
   Genes: FTA_0084

3. 2,5-Diamino-6-hydroxy-4-(5-phosphoribosylamino)-pyrimidine 2-aminohydrolase, EC 3.5.4.26
   H(+) + H2O + 2,5-diamino-4-hydroxy-6-(5-phosphonatoribosylamino)pyrimidine(3-) <=> NH4(+) + 5-amino-6-(5-phospho-D-ribosylamino)uracil  (intracellular)
   Genes: FTA_0086

4. 5-amino-6-(5-phosphoribitylamino)uracil:NADP+ 1'-oxidoreductase, EC 1.1.1.193
   H(+) + 5-amino-6-(5-phospho-D-ribosylamino)uracil + NADPH <=> 5-amino-6-(5-phospho-D-ribitylamino)uracil + NADP(+)  (intracellular)
   Genes: FTA_0086

5. D-ribulose 5-phosphate formate-lyase (L-3,4-dihydroxybutan-2-one 4-phosphate-forming), EC 4.1.99.12
   H(+) + 1-deoxy-L-glycero-tetrulose 4-phosphate + formate <=> D-ribulose 5-phosphate(2-)  (intracellular)
   Genes: FTA_0084

6. riboflavin-5-phosphate phosphohydrolase (acid optimum), EC 3.1.3.-, 3.1.3.2
   H2O + flavin mononucleotide <=> riboflavin + phosphate  (intracellular)
   Genes: FTA_0038

7. ATP:riboflavin 5'-phosphotransferase, EC 2.7.1.26
   H(+) + flavin mononucleotide + ADP <=> riboflavin + ATP  (intracellular)
   Genes: FTA_0459

8. 6,7-Dimethyl-8-(1-D-ribityl)lumazine:6,7-dimethyl-8-(1-D-ribityl)lumazine 2,3-butanediyltransferase, EC 2.5.1.9
   H(+) + riboflavin + 5-amino-6-(D-ribitylamino)uracil <=> H(+) + 2 6,7-dimethyl-8-(1-D-ribityl)lumazine  (intracellular)
   Genes: FTA_0085

9. 5-amino-6-(D-ribitylamino)uracil butanedionetransferase, EC 2.5.1.78, 2.5.1.9
   H(+) + 6,7-dimethyl-8-(1-D-ribityl)lumazine + 2 H2O + phosphate <=> H(+) + 1-deoxy-L-glycero-tetrulose 4-phosphate + 5-amino-6-(D-ribitylamino)uracil  (intracellular)
   Genes: FTA_0083

10. CTP:riboflavin 5'-phosphotransferase, EC 2.7.1.161
   H(+) + CDP + flavin mononucleotide <=> riboflavin + CTP(3-)  (intracellular)
   Genes: FTA_0459